Lactobacillus jensenii strain SNUV360 (Tjmoutinho/Lactobacillus): Starch and sucrose metabolism
Organism: Lactobacillus jensenii
9 reactions and 7 genes.
The model file names no subsystems; reactions are grouped by the subsystem or pathway that their identifiers have in BiGG, VMH, KEGG or MetaCyc, so a group may be only a fragment of its pathway.

1. alpha,alpha-Trehalose:orthophosphate beta-D-glucosyltransferase (rxn01966_c), EC 2.4.1.64
   Phosphate + TRHL <-> D-Glucose + beta-D-Glucose 1-phosphate  (cytosol)
   Genes: 109790__SBML_DOT!SBML_DOT__peg_._234

2. Maltose:phosphate 1-beta-D-glucosyltransferase (rxn01132_c), EC 2.4.1.8
   Phosphate + Maltose <-> D-Glucose + beta-D-Glucose 1-phosphate  (cytosol)
   Genes: 109790__SBML_DOT!SBML_DOT__peg_._234

3. alpha,alpha-Trehalose-6-phosphate phosphoglucohydrolase (rxn00606_c), EC 3.2.1.122, 3.2.1.93
   H2O + Trehalose 6-phosphate <-> D-Glucose + D-glucose-6-phosphate  (cytosol)
   Genes: 109790__SBML_DOT!SBML_DOT__peg_._275

4. Maltodextrin glucosidase (maltotriose) (rxn05746_c), EC 2.4.1.8, 3.2.1.20
   H2O + Amylotriose <-> D-Glucose + Maltose  (cytosol)
   Genes: 109790__SBML_DOT!SBML_DOT__peg_._232

5. maltose glucohydrolase (rxn00022_c), EC 3.2.1.20
   H2O + Maltose -> 2 D-Glucose  (cytosol)
   Genes: 109790__SBML_DOT!SBML_DOT__peg_._232

6. beta-D-Glucose 1-phosphate 1,6-phosphomutase (rxn01967_c), EC 5.4.2.6
   beta-D-Glucose 1-phosphate <-> beta-D-Glucose 6-phosphate  (cytosol)
   Genes: 109790__SBML_DOT!SBML_DOT__peg_._235 or 109790__SBML_DOT!SBML_DOT__peg_._235

7. Maltose-6'-phosphate 6-phosphoglucohydrolase (rxn00607_c), EC 3.2.1.122
   H2O + maltose-6-phosphate -> D-Glucose + D-glucose-6-phosphate  (cytosol)
   Genes: 109790__SBML_DOT!SBML_DOT__peg_._1578

8. sucrose:phosphate alpha-D-glucosyltransferase (rxn00577_c), EC 2.4.1.7
   Phosphate + Sucrose <-> D-Fructose + Glucose-1-phosphate  (cytosol)
   Genes: 109790__SBML_DOT!SBML_DOT__peg_._1376

9. 3-phospho-D-glyceroyl-phosphate:alpha-D-glucose-1-phosphate 6-phosphotransferase (rxn01215_c), EC 2.7.1.106
   H+ + Glucose-1-phosphate + 1,3-Bisphospho-D-glycerate <-> 3-Phosphoglycerate + alpha-D-glucose-1,6-biphosphate  (cytosol)
   Genes: 109790__SBML_DOT!SBML_DOT__peg_._1130

Genes: 109790__SBML_DOT!SBML_DOT__peg_._232, 109790__SBML_DOT!SBML_DOT__peg_._234, 109790__SBML_DOT!SBML_DOT__peg_._1130, 109790__SBML_DOT!SBML_DOT__peg_._235, 109790__SBML_DOT!SBML_DOT__peg_._275, 109790__SBML_DOT!SBML_DOT__peg_._1578, 109790__SBML_DOT!SBML_DOT__peg_._1376